Cardiolipin Biosynthesis CL(20:3(11Z,14Z,17Z)/14:0/20:5(5Z,8Z,11Z,14Z,17Z)/16:1(9Z)) (SMP0229114)

Organism: Homo sapiens
Category: Metabolite Pathway / Metabolic

Description
Cardiolipin (CL) is an important component of the inner mitochondrial membrane where it constitutes about 20% of the total lipid composition. It is essential for the optimal function of numerous enzymes that are involved in mitochondrial energy metabolism (Wikipedia). Cardiolipin biosynthesis occurs mainly in the mitochondria, but there also exists an alternative synthesis route for CDP-diacylglycerol that takes place in the endoplasmic reticulum. This second route may supplement this pathway. All membrane-localized enzymes are coloured dark green in the image. First, dihydroxyacetone phosphate (or glycerone phosphate) from glycolysis is used by the cytosolic enzyme glycerol-3-phosphate dehydrogenase [NAD(+)] to synthesize sn-glycerol 3-phosphate. Second, the mitochondrial outer membrane enzyme glycerol-3-phosphate acyltransferase esterifies an acyl-group to the sn-1 position of sn-glycerol 3-phosphate to form 1-acyl-sn-glycerol 3-phosphate (lysophosphatidic acid or LPA). Third, the enzyme 1-acyl-sn-glycerol-3-phosphate acyltransferase converts LPA into phosphatidic acid (PA or 1,2-diacyl-sn-glycerol 3-phosphate) by esterifying an acyl-group to the sn-2 position of the glycerol backbone. PA is then transferred to the inner mitochondrial membrane to continue cardiolipin synthesis. Fourth, magnesium-dependent phosphatidate cytidylyltransferase catalyzes the conversion of PA into CDP-diacylglycerol. Fifth, CDP-diacylglycerol--glycerol-3-phosphate 3-phosphatidyltransferase synthesizes phosphatidylglycerophosphate (PGP). Sixth, phosphatidylglycerophosphatase and protein-tyrosine phosphatase dephosphorylates PGP to form phosphatidylglycerol (PG). Last, cardiolipin synthase catalyzes the synthesis of cardiolipin by transferring a phosphatidyl group from a second CDP-diacylglycerol to PG. It requires a divalent metal cation cofactor.

Proteins
Glycerol-3-phosphate dehydrogenase [NAD(+)], cytoplasmic (GPD1, P21695); 1-Acyl-sn-glycerol-3-phosphate acyltransferase epsilon (AGPAT5, Q9NUQ2); Phosphatidate cytidylyltransferase 2 (CDS2, O95674); CDP-diacylglycerol--glycerol-3-phosphate 3-phosphatidyltransferase, mitochondrial (PGS1, Q32NB8); Phosphatidylglycerophosphatase and protein-tyrosine phosphatase 1 (PTPMT1, Q8WUK0); Cardiolipin synthase (CRLS1, Q9UJA2); Glycerol-3-phosphate acyltransferase

Genes in the diagram
GPAM

Metabolites
Coenzyme A; Cytidine monophosphate; Cytidine triphosphate; Dihydroxyacetone phosphate; Eicosatrienoyl-CoA; Glycerol 3-phosphate; Hydrogen Ion; NAD; NADH; PG(16:0/16:0); Phosphate; Pyrophosphate; Tetradecanoyl-CoA ; Water

Reactions among these elements
1. Dihydroxyacetone phosphate + NADH => Glycerol 3-phosphate + NAD; catalyst: Glycerol-3-phosphate dehydrogenase [NAD(+)], cytoplasmic (GPD1)

References
PMID 16678169, PMID 21173190, PMID 22409430, PMID 18238778, PMID 24549054, PMID 7772607, PMID 14702039, PMID 17974005